Tyrosine metabolism in Saccharomyces cerevisiae S288C
Subsystem of The Consensus Genome-Scale Metabolic Model of Yeast (hongzhonglu/digital_cell_course), a genome-scale metabolic model of Saccharomyces cerevisiae S288C. It holds 9 reactions and 5 genes.

reaction | equation | compartment | EC | gene rule | PMID
r_0186: aldehyde dehydrogenase (tryptophol, NAD) | H+ + indol-3-ylacetaldehyde + NADH => NAD + tryptophol | cytoplasm | 1.1.1.-, 1.1.1.1, 1.1.1.284 | ADH5 [YBR145W] or SFA1 [YDL168W] or ADH1 [YOL086C] | 12702265
r_0443: formaldehyde dehydrogenase | formaldehyde + glutathione + NAD => H+ + NADH + S-formylglutathione | cytoplasm | 1.1.1.-, 1.1.1.1, 1.1.1.284 | SFA1 [YDL168W] | -
r_1063: tyrosine transaminase | 3-(4-hydroxyphenyl)pyruvate + L-glutamate <=> 2-oxoglutarate + L-tyrosine | cytoplasm | 2.6.1.39, 2.6.1.57 | ARO8 [YGL202W] | 9491082, 9491083
r_1065: tyrosine transaminase | 3-(4-hydroxyphenyl)pyruvate + L-glutamate => 2-oxoglutarate + L-tyrosine | peroxisome | 2.6.1.1 | AAT2 [YLR027C] | -
r_4368: acid phosphatase / phosphotransferase | H2O + O(4)-phospho-L-tyrosine => L-tyrosine + phosphate | cytoplasm | - | - | -
r_4485: 4-Hydroxyphenylpyruvate:oxygen oxidoreductase (hydroxylating,decarboxylating) | 3-(4-hydroxyphenyl)pyruvate + oxygen => CO2 + homogentisate | cytoplasm | 1.13.11.27 | - | -
r_4486: Homogentisate:oxygen 1,2-oxidoreductase (decyclizing) | oxygen + homogentisate => H+ + 4-maleylacetoacetate | cytoplasm | 1.13.11.5 | - | -
r_4487: 4-Maleylacetoacetate cis-trans-isomerase | 4-maleylacetoacetate => 4-fumarylacetoacetate | cytoplasm | 5.2.1.2 | - | -
r_4488: 4-fumarylacetoacetate fumarylhydrolase | H2O + 4-fumarylacetoacetate => fumarate + H+ + acetoacetate | cytoplasm | 3.7.1.2 | - | -

Genes: ADH5, SFA1, ADH1, ARO8, AAT2